# Cardiolipin Biosynthesis CL(i-12:0/i-18:0/a-25:0/a-25:0)[rac] (SMP0575015)

Organism: Bos taurus
Category: Metabolite Pathway / Metabolic
Propagated by homology from SMP0462098

## Reactions among these elements
1. Dihydroxyacetone phosphate + NADH => Glycerol 3-phosphate + NAD; catalyst: Glycerol-3-phosphate dehydrogenase [NAD(+)], cytoplasmic (GPD1)
2. Isododecanoyl-CoA + Glycerol 3-phosphate => Coenzyme A + LysoPA(i-12:0/0:0); catalyst: Glycerol-3-phosphate acyltransferase
3. LysoPA(i-12:0/0:0) + Isooctadecanoyl-CoA => PA(i-12:0/i-18:0) + Coenzyme A; catalyst: 1-Acyl-sn-glycerol-3-phosphate acyltransferase epsilon
4. Cytidine triphosphate + PA(i-12:0/i-18:0) => Pyrophosphate + CDP-DG(i-12:0/i-18:0); catalyst: Phosphatidate cytidylyltransferase 2
5. CDP-DG(i-12:0/i-18:0) + Glycerol 3-phosphate => PGP(i-12:0/i-18:0) + Cytidine monophosphate; catalyst: CDP-diacylglycerol--glycerol-3-phosphate 3-phosphatidyltransferase, mitochondrial

## Proteins
Glycerol-3-phosphate dehydrogenase [NAD(+)], cytoplasmic (GPD1, Q5EA88); Glycerol-3-phosphate dehydrogenase [NAD(+)], cytoplasmic (GPD1, Q2HJE6); Phosphatidate cytidylyltransferase 2 (CDS2, A0JNC1); CDP-diacylglycerol--glycerol-3-phosphate 3-phosphatidyltransferase, mitochondrial (PGS1, Q2KJ28); Glycerol-3-phosphate acyltransferase; 1-Acyl-sn-glycerol-3-phosphate acyltransferase epsilon; Phosphatidylglycerophosphatase and protein-tyrosine phosphatase 1; Cardiolipin synthase

## Genes in the diagram
GPAM, AGPAT4, PTPMT1, CRLS1

## Metabolites
CDP-DG(a-25:0/a-25:0); CDP-DG(i-12:0/i-18:0); Coenzyme A; Cytidine monophosphate; Cytidine triphosphate; Dihydroxyacetone phosphate; Glycerol 3-phosphate; Hydrogen Ion; Isododecanoyl-CoA; Isooctadecanoyl-CoA; LysoPA(i-12:0/0:0); NAD; NADH; PA(i-12:0/i-18:0); PG(16:0/16:0); PGP(i-12:0/i-18:0); Phosphate; Pyrophosphate; Water

## Description
Cardiolipin (CL) is an important component of the inner mitochondrial membrane where it constitutes about 20% of the total lipid composition. It is essential for the optimal function of numerous enzymes that are involved in mitochondrial energy metabolism (Wikipedia). Cardiolipin biosynthesis occurs mainly in the mitochondria, but there also exists an alternative synthesis route for CDP-diacylglycerol that takes place in the endoplasmic reticulum. This second route may supplement this pathway. All membrane-localized enzymes are coloured dark green in the image. First, dihydroxyacetone phosphate (or glycerone phosphate) from glycolysis is used by the cytosolic enzyme glycerol-3-phosphate dehydrogenase [NAD(+)] to synthesize sn-glycerol 3-phosphate. Second, the mitochondrial outer membrane enzyme glycerol-3-phosphate acyltransferase esterifies an acyl-group to the sn-1 position of sn-glycerol 3-phosphate to form 1-acyl-sn-glycerol 3-phosphate (lysophosphatidic acid or LPA). Third, the enzyme 1-acyl-sn-glycerol-3-phosphate acyltransferase converts LPA into phosphatidic acid (PA or 1,2-diacyl-sn-glycerol 3-phosphate) by esterifying an acyl-group to the sn-2 position of the glycerol backbone. PA is then transferred to the inner mitochondrial membrane to continue cardiolipin synthesis. Fourth, magnesium-dependent phosphatidate cytidylyltransferase catalyzes the conversion of PA into CDP-diacylglycerol. Fifth, CDP-diacylglycerol--glycerol-3-phosphate 3-phosphatidyltransferase synthesizes phosphatidylglycerophosphate (PGP). Sixth, phosphatidylglycerophosphatase and protein-tyrosine phosphatase dephosphorylates PGP to form phosphatidylglycerol (PG). Last, cardiolipin synthase catalyzes the synthesis of cardiolipin by transferring a phosphatidyl group from a second CDP-diacylglycerol to PG. It requires a divalent metal cation cofactor.

## References
PMID 16305752, PMID 16276094, PMID 19393038